A KEGG organism pathway
Organism: Faecalibaculum rodentium (Prokaryotes > Bacteria > other Bacillota > Faecalibaculum) (part 2 of 2)
Derived from the reference map by orthology, which does not show that the pathway is active here.

Further reactions:
* L-Arogenate <=> L-Phenylalanine. L-Arogenate <=> L-Phenylalanine + H2O + CO2 (R00691, EC 4.2.1.51). Catalysed by chorismate mutase / prephenate dehydratase: AALO17_25800.
* L-Glutamate + L-Cysteine => gamma-L-Glutamyl-L-cysteine. ATP + L-Glutamate + L-Cysteine <=> ADP + Orthophosphate + gamma-L-Glutamyl-L-cysteine (R00894, EC 6.3.2.2). Catalysed by glutamate---cysteine ligase: AALO17_05910.
* trans,trans-Farnesyl diphosphate <=> di-trans,poly-cis-Undecaprenyl diphosphate. trans,trans-Farnesyl diphosphate + 8 Isopentenyl diphosphate <=> di-trans,poly-cis-Undecaprenyl diphosphate + 8 Diphosphate (R06447, EC 2.5.1.31). Catalysed by undecaprenyl diphosphate synthase: AALO17_09810.
* Acetaldehyde <=> Acetate. Acetaldehyde + NAD+ + H2O <=> Acetate + NADH + H+ (R00710, EC 1.2.1.3). Catalysed by aldehyde dehydrogenase (NAD+): AALO17_00770.
* Malonyl-CoA <=> Dodecanoyl-[acyl-carrier protein]. Malonyl-CoA + Acetyl-CoA <=> Dodecanoyl-[acyl-carrier protein] (R11671). Catalysed by 3-oxoacyl-[acyl-carrier protein] reductase: AALO17_13890.
* Pyruvate <=> Phosphoenolpyruvate. ATP + Pyruvate <=> ADP + Phosphoenolpyruvate (R00200, EC 2.7.1.40). Catalysed by pyruvate kinase: AALO17_07530, AALO17_25200.
* Pyruvate <=> Acetyl-CoA. 2 Reduced ferredoxin + Acetyl-CoA + CO2 + 2 H+ <=> 2 Oxidized ferredoxin + Pyruvate + CoA (R01196, EC 1.2.7.1). Catalysed by pyruvate-ferredoxin/flavodoxin oxidoreductase: AALO17_13530.
* L-Tyrosine <=> 3-(4-Hydroxyphenyl)pyruvate. L-Tyrosine + 2-Oxoglutarate <=> 3-(4-Hydroxyphenyl)pyruvate + L-Glutamate (R00734, EC 2.6.1.9). Catalysed by histidinol-phosphate aminotransferase: AALO17_16960.
* Dimethylallyl diphosphate <=> tRNA containing 6-isopentenyladenosine. Dimethylallyl diphosphate + tRNA adenine <=> Diphosphate + tRNA containing 6-isopentenyladenosine (R01122, EC 2.5.1.75). Catalysed by tRNA dimethylallyltransferase: AALO17_00220.
* Dimethylallyl diphosphate <=> 1-Hydroxy-2-methyl-2-butenyl 4-diphosphate. Dimethylallyl diphosphate + 2 Oxidized ferredoxin + H2O <=> 1-Hydroxy-2-methyl-2-butenyl 4-diphosphate + 2 Reduced ferredoxin + 2 H+ (R08210, EC 1.17.7.4). Catalysed by 4-hydroxy-3-methylbut-2-en-1-yl diphosphate reductase: AALO17_10990.
* L-Glutamate <=> 2-Oxoglutarate. 2 L-Glutamate + NADP+ <=> L-Glutamine + 2-Oxoglutarate + NADPH + H+ (R00114, EC 1.4.1.13). Catalysed by glutamate synthase (NADPH) large chain: AALO17_13000; glutamate synthase (NADPH) small chain: AALO17_12810, AALO17_13010.
* L-Glutamate <=> L-Glutamyl 5-phosphate. ATP + L-Glutamate <=> ADP + L-Glutamyl 5-phosphate (R00239, EC 2.7.2.11). Catalysed by glutamate 5-kinase: AALO17_27310.
* L-Glutamate <=> N-Acetyl-L-glutamate. Acetyl-CoA + L-Glutamate <=> CoA + N-Acetyl-L-glutamate (R00259, EC 2.3.1.1). Catalysed by glutamate N-acetyltransferase / amino-acid N-acetyltransferase: AALO17_09680.
* N-Acetyl-L-glutamate <=> N-Acetyl-L-glutamate 5-phosphate. ATP + N-Acetyl-L-glutamate <=> ADP + N-Acetyl-L-glutamate 5-phosphate (R02649, EC 2.7.2.8). Catalysed by acetylglutamate kinase: AALO17_09690.
* Uroporphyrinogen I <=> Coproporphyrinogen I. Uroporphyrinogen I <=> Coproporphyrinogen I + 4 CO2 (R04972, EC 4.1.1.37). Catalysed by uroporphyrinogen decarboxylase: AALO17_05300, AALO17_05320.
* 3-Phospho-D-glycerate <=> 3-Phospho-D-glyceroyl phosphate. ATP + 3-Phospho-D-glycerate <=> ADP + 3-Phospho-D-glyceroyl phosphate (R01512, EC 2.7.2.3). Catalysed by phosphoglycerate kinase: AALO17_04890.
* 3-Phospho-D-glycerate <=> 3-Phosphonooxypyruvate. 3-Phospho-D-glycerate + NAD+ <=> 3-Phosphonooxypyruvate + NADH + H+ (R01513, EC 1.1.1.95). Catalysed by D-3-phosphoglycerate dehydrogenase / 2-oxoglutarate reductase: AALO17_03960, AALO17_07300.
* L-Serine <=> Pyruvate. L-Serine <=> Pyruvate + Ammonia (R00220, EC 4.3.1.17, 4.3.1.19). Catalysed by L-serine dehydratase: AALO17_05220; threonine dehydratase: AALO17_23720.
* O-Phospho-L-serine <=> 3-Phosphonooxypyruvate. O-Phospho-L-serine + 2-Oxoglutarate <=> 3-Phosphonooxypyruvate + L-Glutamate (R04173, EC 2.6.1.52). Catalysed by phosphoserine aminotransferase: AALO17_07310.
* L-Cystathionine <=> L-Homocysteine. L-Cystathionine + H2O <=> L-Homocysteine + Ammonia + Pyruvate (R01286, EC 4.4.1.13). Catalysed by cysteine-S-conjugate beta-lyase: AALO17_06120.
* L-Homocysteine <=> L-Methionine. 5-Methyltetrahydrofolate + L-Homocysteine <=> Tetrahydrofolate + L-Methionine (R00946, EC 2.1.1.13). Catalysed by 5-methyltetrahydrofolate--homocysteine methyltransferase: AALO17_16630; methionine synthase / methylenetetrahydrofolate reductase (NADH): AALO17_16610.
* 2-(2'-Methylthio)ethylmalic acid <=> 3-(2'-Methylthio)ethylmalic acid (R08620, EC 4.2.1.170). Catalysed by 3-isopropylmalate/(R)-2-methylmalate dehydratase large subunit: AALO17_22720.
* 2-Oxo-5-methylthiopentanoic acid <=> Homomethionine. 2-Oxo-5-methylthiopentanoic acid + L-Amino acid <=> Homomethionine + 2-Oxo acid (R08622, EC 2.6.1.-). Catalysed by branched-chain amino acid aminotransferase: AALO17_05860.
* D-Glycerate <=> 2-Phospho-D-glycerate. D-Glycerate + ATP <=> 2-Phospho-D-glycerate + ADP (R08572, EC 2.7.1.165). Catalysed by glycerate 2-kinase: AALO17_24540.
* 2-Phospho-D-glycerate <=> Phosphoenolpyruvate. 2-Phospho-D-glycerate <=> Phosphoenolpyruvate + H2O (R00658, EC 4.2.1.11). Catalysed by enolase 1/2/3: AALO17_07220.
* 2-Phospho-D-glycerate <=> 3-Phospho-D-glycerate (R01518, EC 5.4.2.11, 5.4.2.12). Catalysed by 2,3-bisphosphoglycerate-dependent phosphoglycerate mutase: AALO17_13920; 2,3-bisphosphoglycerate-independent phosphoglycerate mutase: AALO17_20270.
* Ammonia <=> L-Glutamine. L-Glutamine + H2O <=> L-Glutamate + Ammonia (R00256, EC 6.3.5.5). Catalysed by carbamoyl-phosphate synthase large subunit: AALO17_01600; carbamoyl-phosphate synthase small subunit: AALO17_01590.
* L-Proline <=> (S)-1-Pyrroline-5-carboxylate. L-Proline + NAD+ <=> (S)-1-Pyrroline-5-carboxylate + NADH + H+ (R01248, EC 1.5.1.2). Catalysed by pyrroline-5-carboxylate reductase: AALO17_23120.
* L-Proline <=> (S)-1-Pyrroline-5-carboxylate. L-Proline + NADP+ <=> (S)-1-Pyrroline-5-carboxylate + NADPH + H+ (R01251, EC 1.5.1.2). Catalysed by pyrroline-5-carboxylate reductase: AALO17_23120.
* ATP + Glycerol <=> ADP + sn-Glycerol 3-phosphate (R00847, EC 2.7.1.30). Catalysed by glycerol kinase: AALO17_05500, AALO17_23200.
* Links D-Glyceraldehyde and D-Glycerate. D-Glyceraldehyde + NAD+ + H2O <=> D-Glycerate + NADH + H+ (R01752, EC 1.2.1.3). Catalysed by aldehyde dehydrogenase (NAD+): AALO17_00770.
* Phosphatidate <=> CDP-diacylglycerol. CTP + Phosphatidate <=> Diphosphate + CDP-diacylglycerol (R01799, EC 2.7.7.41). Catalysed by phosphatidate cytidylyltransferase: AALO17_09820.
* 1,2-Diacyl-sn-glycerol <=> Phosphatidate. ATP + 1,2-Diacyl-sn-glycerol <=> ADP + Phosphatidate (R02240, EC 2.7.1.107). Catalysed by diacylglycerol kinase (ATP): AALO17_25130.
* L-Glutamate 5-semialdehyde <=> L-Glutamyl 5-phosphate. L-Glutamate 5-semialdehyde + Orthophosphate + NADP+ <=> L-Glutamyl 5-phosphate + NADPH + H+ (R03313, EC 1.2.1.41). Catalysed by glutamate-5-semialdehyde dehydrogenase: AALO17_27300.
* N-Acetyl-L-glutamate 5-semialdehyde <=> N-Acetyl-L-glutamate 5-phosphate. N-Acetyl-L-glutamate 5-semialdehyde + Orthophosphate + NADP+ <=> N-Acetyl-L-glutamate 5-phosphate + NADPH + H+ (R03443, EC 1.2.1.38). Catalysed by N-acetyl-gamma-glutamyl-phosphate reductase: AALO17_09670.
* sn-Glycerol 3-phosphate <=> Glycerone phosphate. sn-Glycerol 3-phosphate + NAD+ <=> Glycerone phosphate + NADH + H+ (R00842, EC 1.1.1.94). Catalysed by glycerol-3-phosphate dehydrogenase (NAD(P)+): AALO17_12760.
* sn-Glycerol 3-phosphate <=> Glycerone phosphate. sn-Glycerol 3-phosphate + NADP+ <=> Glycerone phosphate + NADPH + H+ (R00844, EC 1.1.1.94). Catalysed by glycerol-3-phosphate dehydrogenase (NAD(P)+): AALO17_12760.
* sn-Glycerol 3-phosphate <=> Glycerone phosphate. sn-Glycerol 3-phosphate + FAD <=> Glycerone phosphate + FADH2 (R00848, EC 1.1.5.3). Catalysed by glycerol-3-phosphate dehydrogenase: AALO17_05510.
* sn-Glycerol 3-phosphate <=> 1-Acyl-sn-glycerol 3-phosphate. Acyl phosphate + sn-Glycerol 3-phosphate <=> 1-Acyl-sn-glycerol 3-phosphate + Orthophosphate (R12241, EC 2.3.1.275). Catalysed by acyl phosphate:glycerol-3-phosphate acyltransferase: AALO17_03660, AALO17_06090, AALO17_10390.
* D-Ribulose 5-phosphate <=> D-Xylulose 5-phosphate (R01529, EC 5.1.3.1). Catalysed by ribulose-phosphate 3-epimerase: AALO17_13170.
* D-Fructose 6-phosphate <=> D-Fructose 1,6-bisphosphate. ATP + D-Fructose 6-phosphate <=> ADP + D-Fructose 1,6-bisphosphate (R00756, EC 2.7.1.11). Catalysed by 6-phosphofructokinase 1: AALO17_07520; ATP-dependent phosphofructokinase / diphosphate-dependent phosphofructokinase: AALO17_03320.
* D-Fructose 1,6-bisphosphate <=> Glycerone phosphate + D-Glyceraldehyde 3-phosphate (R01068, EC 4.1.2.13). Catalysed by fructose-bisphosphate aldolase, class I: AALO17_02770; fructose-bisphosphate aldolase, class II: AALO17_08340.
* D-Glyceraldehyde 3-phosphate <=> Glycerone phosphate (R01015, EC 5.3.1.1). Catalysed by triosephosphate isomerase (TIM): AALO17_04900.
* D-Glyceraldehyde 3-phosphate <=> 3-Phospho-D-glyceroyl phosphate. D-Glyceraldehyde 3-phosphate + Orthophosphate + NAD+ <=> 3-Phospho-D-glyceroyl phosphate + NADH + H+ (R01061, EC 1.2.1.12). Catalysed by glyceraldehyde 3-phosphate dehydrogenase (phosphorylating): AALO17_14040.
* D-Glyceraldehyde 3-phosphate + D-Fructose 6-phosphate <=> D-Erythrose 4-phosphate + D-Xylulose 5-phosphate. D-Fructose 6-phosphate + D-Glyceraldehyde 3-phosphate <=> D-Erythrose 4-phosphate + D-Xylulose 5-phosphate (R01067, EC 2.2.1.1). Catalysed by transketolase: AALO17_03580, AALO17_03590, AALO17_16070, AALO17_16080.
* D-Glyceraldehyde 3-phosphate + Sedoheptulose 7-phosphate <=> D-Xylulose 5-phosphate + D-Ribose 5-phosphate. Sedoheptulose 7-phosphate + D-Glyceraldehyde 3-phosphate <=> D-Ribose 5-phosphate + D-Xylulose 5-phosphate (R01641, EC 2.2.1.1). Catalysed by transketolase: AALO17_03580, AALO17_03590, AALO17_16070, AALO17_16080.
* D-Ribose 5-phosphate <=> 5-Phospho-alpha-D-ribose 1-diphosphate. ATP + D-Ribose 5-phosphate <=> AMP + 5-Phospho-alpha-D-ribose 1-diphosphate (R01049, EC 2.7.6.1). Catalysed by ribose-phosphate pyrophosphokinase: AALO17_27540.
* D-Ribose 5-phosphate <=> D-Ribulose 5-phosphate (R01056, EC 5.3.1.6). Catalysed by ribose 5-phosphate isomerase A: AALO17_09110.
* D-Fructose 6-phosphate <=> D-Fructose 1,6-bisphosphate. Diphosphate + D-Fructose 6-phosphate <=> Orthophosphate + D-Fructose 1,6-bisphosphate (R00764, EC 2.7.1.90). Catalysed by diphosphate-dependent phosphofructokinase: AALO17_07870; ATP-dependent phosphofructokinase / diphosphate-dependent phosphofructokinase: AALO17_03320.
* Indole <=> L-Tryptophan. L-Serine + Indole <=> L-Tryptophan + H2O (R00674, EC 4.2.1.20). Catalysed by tryptophan synthase alpha chain: AALO17_01910; tryptophan synthase beta chain: AALO17_01900.
* 2,3,4,5-Tetrahydrodipicolinate <=> N-Acetyl-L-2-amino-6-oxopimelate. 2,3,4,5-Tetrahydrodipicolinate + Acetyl-CoA + H2O <=> N-Acetyl-L-2-amino-6-oxopimelate + CoA (R04364, EC 2.3.1.89). Catalysed by tetrahydrodipicolinate N-acetyltransferase: AALO17_08750.
* Prephenate <=> 3-(4-Hydroxyphenyl)pyruvate. Prephenate + NAD+ <=> 3-(4-Hydroxyphenyl)pyruvate + CO2 + NADH + H+ (R01728, EC 1.3.1.12). Catalysed by prephenate dehydrogenase: AALO17_25840.
* Isocitrate <=> Oxalosuccinate. Isocitrate + NADP+ <=> Oxalosuccinate + NADPH + H+ (R01899, EC 1.1.1.42). Catalysed by isocitrate dehydrogenase: AALO17_17020.
* Oxalosuccinate <=> 2-Oxoglutarate. Oxalosuccinate <=> 2-Oxoglutarate + CO2 (R00268, EC 1.1.1.42). Catalysed by isocitrate dehydrogenase: AALO17_17020.
* (S)-Malate <=> Fumarate. (S)-Malate <=> Fumarate + H2O (R01082, EC 4.2.1.2). Catalysed by fumarate hydratase, class II: AALO17_08400.
* D-Glucose 1-phosphate <=> alpha-D-Glucose 6-phosphate (R00959, EC 5.4.2.2). Catalysed by phosphoglucomutase: AALO17_14070.
* alpha-D-Glucose 6-phosphate <=> beta-D-Glucose 6-phosphate (R02739, EC 5.3.1.9). Catalysed by glucose-6-phosphate isomerase: AALO17_13610; glucose-6-phosphate isomerase, archaeal: AALO17_01010.
* alpha-D-Glucose 6-phosphate <=> beta-D-Fructose 6-phosphate (R02740, EC 5.3.1.9). Catalysed by glucose-6-phosphate isomerase: AALO17_13610; glucose-6-phosphate isomerase, archaeal: AALO17_01010.
* alpha-D-Glucose 6-phosphate <=> D-Fructose 6-phosphate (R13199, EC 5.3.1.9). Catalysed by glucose-6-phosphate isomerase: AALO17_13610; glucose-6-phosphate isomerase, archaeal: AALO17_01010.
* D-Glucose 1-phosphate <=> D-Glucose 6-phosphate (R08639, EC 5.4.2.2). Catalysed by phosphoglucomutase: AALO17_14070.
* D-Glucose 6-phosphate <=> D-Glucose. ATP + D-Glucose <=> ADP + D-Glucose 6-phosphate (R00299, EC 2.7.1.2). Catalysed by glucokinase: AALO17_17140.
* D-Glucose 6-phosphate <=> D-Fructose 6-phosphate (R00771, EC 5.3.1.9). Catalysed by glucose-6-phosphate isomerase: AALO17_13610; glucose-6-phosphate isomerase, archaeal: AALO17_01010.
* Starch <=> D-Glucose 1-phosphate. Starch + Orthophosphate <=> Amylose + D-Glucose 1-phosphate (R02111, EC 2.4.1.1). Catalysed by glycogen phosphorylase: AALO17_05270, AALO17_07110; 4-alpha-glucanotransferase: AALO17_02170, AALO17_06920, AALO17_25770; pullulanase: AALO17_08420.
* Starch <=> Maltose + Dextrin. Starch <=> Dextrin + Maltose (R02112, EC 3.2.1.1, 3.2.1.133). Catalysed by alpha-amylase: AALO17_00470, AALO17_01800; cyclomaltodextrinase / maltogenic alpha-amylase / neopullulanase: AALO17_12930.
* Maltodextrin <=> Maltose. Maltodextrin + H2O <=> Maltose (R11262, EC 3.2.1.1, 3.2.1.133). Catalysed by alpha-amylase: AALO17_00470, AALO17_01800; cyclomaltodextrinase / maltogenic alpha-amylase / neopullulanase: AALO17_12930.
* L-Homoserine <=> O-Succinyl-L-homoserine. Succinyl-CoA + L-Homoserine <=> CoA + O-Succinyl-L-homoserine (R01777, EC 2.3.1.46). Catalysed by homoserine O-succinyltransferase/O-acetyltransferase: AALO17_01980.
* L-Threonine <=> Glycine. L-Threonine <=> Glycine + Acetaldehyde (R00751, EC 4.1.2.48). Catalysed by threonine aldolase: AALO17_11950.
* L-Threonine <=> 2-Oxobutanoate. L-Threonine <=> 2-Oxobutanoate + Ammonia (R00996, EC 4.3.1.19). Catalysed by threonine dehydratase: AALO17_23720.
* Penicillin <=> Penicilloic acid. Penicillin + H2O <=> Penicilloic acid (R06363, EC 3.5.2.6). Catalysed by beta-lactamase class A: AALO17_06100.
* Aminofructose 6-phosphate <=> Iminoerythrose 4-phosphate. Aminofructose 6-phosphate + D-Ribose 5-phosphate <=> Iminoerythrose 4-phosphate + Sedoheptulose 7-phosphate (R06590, EC 2.2.1.1). Catalysed by transketolase: AALO17_03580, AALO17_03590, AALO17_16070, AALO17_16080.
* AMP <=> ADP. ATP + AMP <=> 2 ADP (R00127, EC 2.7.4.3). Catalysed by adenylate kinase: AALO17_04670.
* IMP <=> 1-(5'-Phosphoribosyl)-5-formamido-4-imidazolecarboxamide. IMP + H2O <=> 1-(5'-Phosphoribosyl)-5-formamido-4-imidazolecarboxamide (R01127, EC 3.5.4.10). Catalysed by phosphoribosylaminoimidazolecarboxamide formyltransferase / IMP cyclohydrolase: AALO17_00370.
* IMP <=> Xanthosine 5'-phosphate. IMP + NAD+ + H2O <=> Xanthosine 5'-phosphate + NADH + H+ (R01130, EC 1.1.1.205). Catalysed by IMP dehydrogenase: AALO17_08430.
* Xanthosine 5'-phosphate <=> Xanthine. Xanthosine 5'-phosphate + Diphosphate <=> Xanthine + 5-Phospho-alpha-D-ribose 1-diphosphate (R02142, EC 2.4.2.22, 2.4.2.8). Catalysed by hypoxanthine phosphoribosyltransferase: AALO17_27120; xanthine phosphoribosyltransferase: AALO17_17810.
* Xanthosine <=> Xanthine. Xanthosine + Orthophosphate <=> Xanthine + alpha-D-Ribose 1-phosphate (R02297, EC 2.4.2.1). Catalysed by purine-nucleoside phosphorylase: AALO17_01310.
* L-Asparagine <=> L-Aspartate. ATP + L-Aspartate + Ammonia <=> AMP + Diphosphate + L-Asparagine (R00483, EC 6.3.1.1). Catalysed by aspartate--ammonia ligase: AALO17_05250.
* L-Asparagine <=> L-Aspartate. L-Asparagine + H2O <=> L-Aspartate + Ammonia (R00485, EC 3.5.1.1). Catalysed by L-asparaginase: AALO17_24290.
* L-Asparagine <=> L-Aspartate. ATP + L-Aspartate + L-Glutamine + H2O <=> AMP + Diphosphate + L-Asparagine + L-Glutamate (R00578, EC 6.3.5.4). Catalysed by asparagine synthase (glutamine-hydrolysing): AALO17_12990.
* (S)-Lactate <=> Pyruvate. (S)-Lactate + NAD+ <=> Pyruvate + NADH + H+ (R00703, EC 1.1.1.27). Catalysed by L-lactate dehydrogenase: AALO17_17110, AALO17_22140.
* 5-Phosphoribosylamine <=> 5-Phospho-alpha-D-ribose 1-diphosphate. 5-Phosphoribosylamine + Diphosphate + L-Glutamate <=> L-Glutamine + 5-Phospho-alpha-D-ribose 1-diphosphate + H2O (R01072, EC 2.4.2.14). Catalysed by amidophosphoribosyltransferase: AALO17_00340, AALO17_00730, AALO17_07380.
* L-Leucine <=> 4-Methyl-2-oxopentanoate. L-Leucine + 2-Oxoglutarate <=> 4-Methyl-2-oxopentanoate + L-Glutamate (R01090, EC 2.6.1.42). Catalysed by branched-chain amino acid aminotransferase: AALO17_05860.
* Butanoyl-CoA <=> Crotonoyl-CoA. Butanoyl-CoA + FAD <=> FADH2 + Crotonoyl-CoA (R01175, EC 1.3.8.1). Catalysed by butyryl-CoA dehydrogenase: AALO17_11890.
* alpha-D-Glucose <=> beta-D-Glucose (R01602, EC 5.1.3.3). Catalysed by aldose 1-epimerase: AALO17_03220.
* beta-D-Glucose <=> beta-D-Glucose 6-phosphate. ATP + beta-D-Glucose <=> ADP + beta-D-Glucose 6-phosphate (R01600, EC 2.7.1.2). Catalysed by glucokinase: AALO17_17140.
* alpha-D-Glucose <=> alpha-D-Glucose 6-phosphate. ATP + alpha-D-Glucose <=> ADP + alpha-D-Glucose 6-phosphate (R01786, EC 2.7.1.2). Catalysed by glucokinase: AALO17_17140.
* (S)-3-Hydroxybutanoyl-CoA <=> Acetoacetyl-CoA. (S)-3-Hydroxybutanoyl-CoA + NAD+ <=> Acetoacetyl-CoA + NADH + H+ (R01975, EC 1.1.1.35). Catalysed by 3-hydroxyacyl-CoA dehydrogenase: AALO17_03620.
* N-Acetylornithine <=> N-Acetyl-L-glutamate 5-semialdehyde. N-Acetylornithine + 2-Oxoglutarate <=> N-Acetyl-L-glutamate 5-semialdehyde + L-Glutamate (R02283, EC 2.6.1.11). Catalysed by acetylornithine/N-succinyldiaminopimelate aminotransferase: AALO17_09710, AALO17_27460.
* (S)-3-Hydroxybutanoyl-CoA <=> Crotonoyl-CoA. (S)-3-Hydroxybutanoyl-CoA <=> Crotonoyl-CoA + H2O (R03026, EC 4.2.1.150). Catalysed by short-chain-enoyl-CoA hydratase: AALO17_11930.
* (S)-2-Methylbutanoyl-CoA <=> 2-Methylbut-2-enoyl-CoA. (S)-2-Methylbutanoyl-CoA + Acceptor <=> 2-Methylbut-2-enoyl-CoA + Reduced acceptor (R03172, EC 1.3.8.1). Catalysed by butyryl-CoA dehydrogenase: AALO17_11890.
* 5-Phosphoribosylamine <=> 5'-Phosphoribosylglycinamide. ATP + 5-Phosphoribosylamine + Glycine <=> ADP + Orthophosphate + 5'-Phosphoribosylglycinamide (R04144, EC 6.3.4.13). Catalysed by phosphoribosylamine---glycine ligase: AALO17_00680.
* 5'-Phosphoribosylglycinamide <=> 5'-Phosphoribosyl-N-formylglycinamide. 10-Formyltetrahydrofolate + 5'-Phosphoribosylglycinamide <=> Tetrahydrofolate + 5'-Phosphoribosyl-N-formylglycinamide (R04325, EC 2.1.2.2). Catalysed by phosphoribosylglycinamide formyltransferase 1: AALO17_00360.
* 5'-Phosphoribosyl-N-formylglycinamide <=> 2-(Formamido)-N1-(5'-phosphoribosyl)acetamidine. ATP + 5'-Phosphoribosyl-N-formylglycinamide + L-Glutamine + H2O <=> ADP + Orthophosphate + 2-(Formamido)-N1-(5'-phosphoribosyl)acetamidine + L-Glutamate (R04463, EC 6.3.5.3). Catalysed by phosphoribosylformylglycinamidine synthase: AALO17_00330.
* 2-(Formamido)-N1-(5'-phosphoribosyl)acetamidine <=> Aminoimidazole ribotide. ATP + 2-(Formamido)-N1-(5'-phosphoribosyl)acetamidine <=> ADP + Orthophosphate + Aminoimidazole ribotide (R04208, EC 6.3.3.1). Catalysed by phosphoribosylformylglycinamidine cyclo-ligase: AALO17_00350.
* 5-Carboxyamino-1-(5-phospho-D-ribosyl)imidazole <=> 1-(5-Phospho-D-ribosyl)-5-amino-4-imidazolecarboxylate (R07405, EC 5.4.99.18). Catalysed by 5-(carboxyamino)imidazole ribonucleotide mutase: AALO17_00320.
* 1-(5-Phospho-D-ribosyl)-5-amino-4-imidazolecarboxylate <=> 1-(5'-Phosphoribosyl)-5-amino-4-(N-succinocarboxamide)-imidazole. ATP + 1-(5-Phospho-D-ribosyl)-5-amino-4-imidazolecarboxylate + L-Aspartate <=> ADP + Orthophosphate + 1-(5'-Phosphoribosyl)-5-amino-4-(N-succinocarboxamide)-imidazole (R04591, EC 6.3.2.6). Catalysed by phosphoribosylaminoimidazole-succinocarboxamide synthase: AALO17_12480.
* 1-(5'-Phosphoribosyl)-5-amino-4-(N-succinocarboxamide)-imidazole <=> 1-(5'-Phosphoribosyl)-5-amino-4-imidazolecarboxamide. 1-(5'-Phosphoribosyl)-5-amino-4-(N-succinocarboxamide)-imidazole <=> Fumarate + 1-(5'-Phosphoribosyl)-5-amino-4-imidazolecarboxamide (R04559, EC 4.3.2.2). Catalysed by adenylosuccinate lyase: AALO17_12470.
* 1-(5'-Phosphoribosyl)-5-amino-4-imidazolecarboxamide <=> 1-(5'-Phosphoribosyl)-5-formamido-4-imidazolecarboxamide. 10-Formyltetrahydrofolate + 1-(5'-Phosphoribosyl)-5-amino-4-imidazolecarboxamide <=> Tetrahydrofolate + 1-(5'-Phosphoribosyl)-5-formamido-4-imidazolecarboxamide (R04560, EC 2.1.2.3). Catalysed by phosphoribosylaminoimidazolecarboxamide formyltransferase / IMP cyclohydrolase: AALO17_00370.
* (2S,3S)-3-Hydroxy-2-methylbutanoyl-CoA <=> 2-Methylacetoacetyl-CoA. (2S,3S)-3-Hydroxy-2-methylbutanoyl-CoA + NAD+ <=> 2-Methylacetoacetyl-CoA + NADH + H+ (R04203, EC 1.1.1.35). Catalysed by 3-hydroxyacyl-CoA dehydrogenase: AALO17_03620.
* Links Sinigrin and Sinigrin-6-phosphate. Sinigrin + Protein N(pi)-phospho-L-histidine <=> Sinigrin-6-phosphate + Protein histidine (R13791, EC 2.7.1.-). Catalysed by beta-glucoside PTS system EIICBA component: AALO17_01330, AALO17_21280.
* D-Fructose <=> D-Fructose 6-phosphate. ATP + D-Fructose <=> ADP + D-Fructose 6-phosphate (R00760, EC 2.7.1.4). Catalysed by fructokinase: AALO17_04020.
* Sucrose <=> D-Fructose. Sucrose + H2O <=> D-Fructose + D-Glucose (R00801, EC 3.2.1.26). Catalysed by beta-fructofuranosidase: AALO17_18550.
* Sinigrin-6-phosphate + H2O <=> Allyl isothiocyanate + Sulfate + D-Glucose 6-phosphate (R13792, EC 3.2.1.86). Catalysed by 6-phospho-beta-glucosidase: AALO17_06030, AALO17_09310, AALO17_15730, AALO17_17310, AALO17_21270.

Other genes on the map:
* AALO17_13040: pyruvate, phosphate dikinase [K01006; EC 2.7.9.1]

The pathway described above: Biosynthesis of secondary metabolites - Faecalibaculum rodentium
KEGG pathway fro01110

Modules complete in this genome:
* Lysine biosynthesis, DAP aminotransferase pathway, aspartate => lysine (M00527)
* Valine/isoleucine biosynthesis, pyruvate => valine / 2-oxobutanoate => isoleucine (M00019)
* Cysteine biosynthesis, serine => cysteine (M00021)
* Tryptophan biosynthesis, chorismate => tryptophan (M00023)
* Histidine biosynthesis, PRPP => histidine (M00026)
* Threonine biosynthesis, aspartate => homoserine => threonine (M00018)
* Leucine biosynthesis, 2-oxoisovalerate => 2-oxoisocaproate (M00432)
* dTDP-L-Rha biosynthesis, Glc-1P => dTDP-L-Rha (M00793)
